Citric acid cycle in Clostridium hiranonis TO-931 DSM 13275
Subsystem of AGORA 1.03 Clostridium hiranonis TO-931 DSM 13275, a genome-scale metabolic model of Clostridium hiranonis TO-931 DSM 13275. It holds 8 reactions and 8 genes.

reaction | equation | compartment | EC | gene rule | PMID
ACONT: Aconitase | Citrate <=> Isocitrate | cytosol | 4.2.1.3 | 500633.7.peg.1717 | -
ACONTb: aconitase (half-reaction B, Isocitrate hydro-lyase) | cis-Aconitate + H2O <=> Isocitrate | cytosol | 4.2.1.3 | 500633.7.peg.1717 | -
ICDHx: isocitrate dehydrogenase NAD | Isocitrate + NAD+ <=> 2-Oxoglutarate + CO2 + NADH | cytosol | 1.1.1.286, 1.1.1.41 | 500633.7.peg.1718 | -
OOR2r: 2-oxoglutarate synthase (rev) | CO2 + Reduced ferredoxin + Succinyl-CoA <=> 2-Oxoglutarate + CoA + Oxidized ferredoxin + H+ | cytosol | - | 500633.7.peg.6 and 500633.7.peg.7 and 500633.7.peg.8 and 500633.7.peg.9 | -
ACONTa: aconitase (half-reaction A, Citrate hydro-lyase) | Citrate <=> cis-Aconitate + H2O | cytosol | 4.2.1.3 | 500633.7.peg.1717 | -
FRD7: fumarate reductase | Fumarate + Ubiquinol-8 => Ubiquinone-8 + Succinate | cytosol | - | - | -
FUM: Fumarase | Fumarate + H2O <=> (S)-malate(2-) | cytosol | 4.2.1.2 | 500633.7.peg.303 | -
PC: pyruvate carboxylase | ATP + Bicarbonate + pyruvate => ADP + H+ + Oxaloacetate + phosphate | cytosol | 6.4.1.1 | 500633.7.peg.1448 | -

Genes: 500633.7.peg.1717, 500633.7.peg.303, 500633.7.peg.1718, 500633.7.peg.6, 500633.7.peg.7, 500633.7.peg.8, 500633.7.peg.9, 500633.7.peg.1448